AGORA 1.03 Escherichia albertii KF1: Glyoxylate and dicarboxylate metabolism
Organism: Escherichia albertii KF1
21 reactions and 27 genes.

1. Formate Dehydrogenase (FDH), EC 1.2.1.2
   Formate + Nicotinamide adenine dinucleotide => carbon dioxide + Nicotinamide adenine dinucleotide - reduced  (cytosol)
   Genes: g.214925.CDS.543 or (g.214925.CDS.731 or g.214925.CDS.384) or (g.214925.CDS.2482 or g.214925.CDS.2438) or g.214925.CDS.2736 or (g.214925.CDS.611 or g.214925.CDS.2109) or g.214925.CDS.2158

2. Glyoxylate synthase, reversible (GLXS)
   Coenzyme A + proton + (S)-malate(2-) <=> Acetyl-CoA + glyoxylate + Water  (cytosol)
   Genes: g.214925.CDS.2402 or g.214925.CDS.3034

3. glyoxalate carboligase (GLXCL), EC 4.1.1.47
   2 glyoxylate + proton => 2-Hydroxy-3-oxopropanoate + carbon dioxide  (cytosol)
   Genes: g.214925.CDS.1077

4. hydroxypyruvate isomerase (HPYRI), EC 5.3.1.22
   3-hydroxypyruvate <=> 2-Hydroxy-3-oxopropanoate  (cytosol)
   Genes: g.214925.CDS.1601 or g.214925.CDS.3420

5. tartronate semialdehyde reductase (TRSARr), EC 1.1.1, 1.1.1.60
   2-Hydroxy-3-oxopropanoate + proton + Nicotinamide adenine dinucleotide - reduced <=> D-glycerate + Nicotinamide adenine dinucleotide  (cytosol)
   Genes: (g.214925.CDS.1220 or g.214925.CDS.3707) or (g.214925.CDS.1220 or g.214925.CDS.3707)

6. Glycerate Kinase (GLYCK2), EC 2.7.1.165, 2.7.1.31
   ATP + D-glycerate => D-Glycerate 2-phosphate + ADP + proton  (cytosol)
   Genes: g.214925.CDS.3170 or g.214925.CDS.4127

7. tartronate semialdehyde reductase, NADP (TRSARry)
   2-Hydroxy-3-oxopropanoate + proton + Nicotinamide adenine dinucleotide phosphate - reduced => D-glycerate + Nicotinamide adenine dinucleotide phosphate  (cytosol)
   Genes: (g.214925.CDS.1220 or g.214925.CDS.3707) or (g.214925.CDS.3707 or g.214925.CDS.1220)

8. Glycolate dehydrogenase (NAD) (GLYCLTDx), EC 1.1.1.26, 1.1.1.29, 1.1.1.79
   glyoxylate + proton + Nicotinamide adenine dinucleotide - reduced => glycolate + Nicotinamide adenine dinucleotide  (cytosol)
   Genes: (g.214925.CDS.739 and g.214925.CDS.739) or g.214925.CDS.739

9. Glycolate oxidase (GLYCTO1), EC 1.1.3.15
   glycolate + O2 => glyoxylate + Hydrogen peroxide  (cytosol)
   Genes: unknown gene and g.214925.CDS.3804

10. Glycolate Dehydrogenase (NADP) (GLYCLTDy), EC 1.1.1.79
   glyoxylate + proton + Nicotinamide adenine dinucleotide phosphate - reduced => glycolate + Nicotinamide adenine dinucleotide phosphate  (cytosol)
   Genes: g.214925.CDS.739 and g.214925.CDS.739

11. Glycolate oxidase (GLYCTO2)
   glycolate + Ubiquinone-8 => glyoxylate + Ubiquinol-8  (cytosol)
   Genes: g.214925.CDS.3165 and g.214925.CDS.3804 and g.214925.CDS.3647

12. Glycolate oxidase (GLYCTO3)
   glycolate + Menaquinone 8 => glyoxylate + Menaquinol 8  (cytosol)
   Genes: g.214925.CDS.3647 and g.214925.CDS.3165 and g.214925.CDS.3804

13. Glycolate oxidase (GLYCTO4)
   2-Demethylmenaquinone 8 + glycolate => 2-Demethylmenaquinol 8 + glyoxylate  (cytosol)
   Genes: g.214925.CDS.3647 and g.214925.CDS.3165 and g.214925.CDS.3804

14. Ketohexokinase (D-Xylulose) (KHK2)
   ATP + D-xylulose => ADP + proton + D-Xylulose 1-phosphate  (cytosol)

15. D-Fructose 1-Phosphate D-Glyceraldehyde-3-Phosphate-Lyase (FBA4), EC 4.1.2.19
   D-Xylulose 1-phosphate <=> Dihydroxyacetone phosphate + glycolaldehyde  (cytosol)

16. lacaldehyde reductase (S-propane-1,2-diol forming) (LCARS), EC 1.1.1.77
   proton + (S)-lactaldehyde + Nicotinamide adenine dinucleotide - reduced <=> (S)-propane-1,2-diol + Nicotinamide adenine dinucleotide  (cytosol)
   Genes: g.214925.CDS.3637 or g.214925.CDS.3637

17. Phosphoglycolate Phosphatase (PGLYCP), EC 3.1.3.18
   2-phosphonatoglycolate(3-) + Water => glycolate + hydrogenphosphate  (cytosol)
   Genes: g.214925.CDS.2707

18. (R,R)-tartrate carboxy-lyase (D-glycerate-forming), irreversible (TARCGLYLi)
   proton + L-tartrate => carbon dioxide + D-glycerate  (cytosol)
   Genes: g.214925.CDS.4006 and g.214925.CDS.4006

19. L(+)-tartrate dehydratase (TARTD), EC 4.2.1.32
   L-tartrate => Water + Oxaloacetate  (cytosol)
   Genes: g.214925.CDS.3064 or g.214925.CDS.3234

20. tartrate dehydrogenase (TARTRDH), EC 1.1.1.93
   Nicotinamide adenine dinucleotide + L-tartrate <=> proton + Nicotinamide adenine dinucleotide - reduced + Oxaloglycolate  (cytosol)
   Genes: (g.214925.CDS.4006 and g.214925.CDS.4006) or g.214925.CDS.4006

21. meso-Tartaric acid:NAD+ oxidoreductase (TARTRDH2), EC 1.1.1.93
   Nicotinamide adenine dinucleotide + meso-Tartrate <=> proton + Nicotinamide adenine dinucleotide - reduced + Oxaloglycolate  (cytosol)
   Genes: (g.214925.CDS.4006 and g.214925.CDS.4006) or g.214925.CDS.4006

Genes: g.214925.CDS.543, g.214925.CDS.731, g.214925.CDS.384, g.214925.CDS.2482, g.214925.CDS.2438, g.214925.CDS.2736, g.214925.CDS.611, g.214925.CDS.2109, g.214925.CDS.2158, g.214925.CDS.1077, g.214925.CDS.2402, g.214925.CDS.3034, g.214925.CDS.3170, g.214925.CDS.4127, g.214925.CDS.739, g.214925.CDS.3804, g.214925.CDS.3165, g.214925.CDS.3647, g.214925.CDS.1601, g.214925.CDS.3420, g.214925.CDS.3637, g.214925.CDS.2707, g.214925.CDS.4006, g.214925.CDS.3064, g.214925.CDS.3234, g.214925.CDS.1220, g.214925.CDS.3707